GCF_900116735.1 (pascalaldo/bigg_models_data): Fructose and mannose metabolism
Organism: an organism or community that the file does not name
8 reactions and 13 genes.
The model file names no subsystems; reactions are grouped by the subsystem or pathway that their identifiers have in BiGG, VMH, KEGG or MetaCyc, so a group may be only a fragment of its pathway.

- ATP + D-Galactose → ADP + D-Galactose 6-phosphate + H+ in the cytosol. A6PAG, encoded by CLOINNGCF_900116735_17760.
- ATP + Beta D-Galactose → ADP + D-Galactose 6-phosphate + H+ in the cytosol. A6PAG2, encoded by CLOINNGCF_900116735_17760.
- ATP + Beta-D-fructose → ADP + D-Fructose 6-phosphate + H+ in the cytosol. ABFPT2, no gene assigned.
- CTP + D-Fructose 6-phosphate → CDP + D-Fructose 1,6-bisphosphate + H+ in the cytosol. CD6P, encoded by CLOINNGCF_900116735_02735.
- D-Fructose 6-phosphate + ITP → D-Fructose 1,6-bisphosphate + H+ + IDP in the cytosol. ID6P, encoded by CLOINNGCF_900116735_02735.
- D-Fructose 6-phosphate + UTP → D-Fructose 1,6-bisphosphate + H+ + UDP in the cytosol. UTP:D-fructose-6-phosphate 1-phosphotransferase EC:2.7.1.11, encoded by CLOINNGCF_900116735_02735.
- D-Fructose 1-phosphate ⇌ Dihydroxyacetone phosphate + D-Glyceraldehyde in the cytosol. D Fructose 1 phosphate D glyceraldehyde 3 phosphate lyase (EC 4.1.2.13), encoded by CLOINNGCF_900116735_06080 or CLOINNGCF_900116735_06240 or CLOINNGCF_900116735_07315 or CLOINNGCF_900116735_08405 or CLOINNGCF_900116735_20210 or CLOINNGCF_900116735_20525 or CLOINNGCF_900116735_20580.
- NAD+ + D-Sorbitol → D-Fructose + H+ + NADH in the cytosol. D sorbitol dehydrogenase  D fructose producing (EC 1.1.1.14, 1.1.1.15), encoded by CLOINNGCF_900116735_06265 or CLOINNGCF_900116735_06280 or CLOINNGCF_900116735_06555 or CLOINNGCF_900116735_07185.

Genes: CLOINNGCF_900116735_17760, CLOINNGCF_900116735_02735, CLOINNGCF_900116735_06080, CLOINNGCF_900116735_06240, CLOINNGCF_900116735_07315, CLOINNGCF_900116735_08405, CLOINNGCF_900116735_20210, CLOINNGCF_900116735_20525, CLOINNGCF_900116735_20580, CLOINNGCF_900116735_06265, CLOINNGCF_900116735_06280, CLOINNGCF_900116735_06555, CLOINNGCF_900116735_07185